Path2Models BMID000000141334: Pyrimidine metabolism
Organism: Fusobacterium nucleatum subsp. nucleatum (strain ATCC 25586 / CIP 101130 / JCM 8532 / LMG 13131)
31 reactions and 35 genes.
The model assigns no subsystems; reactions are grouped by the KEGG pathway of their KEGG reaction, so a group may be only a fragment of its pathway. Arrows are two-way because the pipeline did not curate directions.

1. ATP:UMP phosphotransferase (MNXR56029_i), EC 2.7.4.14, 2.7.4.22, 2.7.4.25, 2.7.4.4
   UDP + ADP <-> ATP + UMP(2-)  (intracellular)
   Genes: FN1622 or FN1607

2. UMP:diphosphate phospho-alpha-D-ribosyltransferase (MNXR56037_i), EC 2.4.2.9
   uracil + 5-phosphoribosyl diphosphate <-> diphosphate(3-) + UMP(2-)  (intracellular)
   Genes: FN0418 or FN0483

3. Orotidine-5'-phosphate:diphosphate phospho-alpha-D-ribosyl-transferase (MNXR55810_i), EC 2.4.2.10
   orotate + 5-phosphoribosyl diphosphate <-> diphosphate(3-) + orotidine 5'-phosphate(3-)  (intracellular)
   Genes: FN0427

4. orotidine-5'-phosphate carboxy-lyase (UMP-forming) (MNXR3967_i), EC 4.1.1.23
   H(+) + orotidine 5'-phosphate(3-) <-> CO(2) + UMP(2-)  (intracellular)
   Genes: FN0426

5. P1,P4-bis(5'-uridyl)-tetraphosphate uridylohydrolase (MNXR59211_i), EC 3.6.1.17
   H2O + UppppU <-> H(+) + UTP (3-) + UMP(2-)  (intracellular)
   Genes: FN1873

6. UTP:RNA uridylyltransferase (MNXR59158_i), EC 2.7.7.48, 2.7.7.52, 2.7.7.6
   diphosphate(3-) + A 3'-phosphopolynucleotide <-> UTP (3-) + A 3'-phosphopolynucleotide  (intracellular)
   Genes: FN1283 or FN2032 or FN2035 or FN2036

7. polyribonucleotide:phosphate uridylyltransferase (MNXR59153_i), EC 2.7.7.8
   UDP + A 3'-phosphopolynucleotide <-> A 3'-phosphopolynucleotide + phosphate  (intracellular)
   Genes: FN1708

8. CTP:RNA cytidylyltransferase (DNA-directed) (MNXR59157_i), EC 2.7.7.48, 2.7.7.6
   A 3'-phosphopolynucleotide + CTP(3-) <-> diphosphate(3-) + A 3'-phosphopolynucleotide  (intracellular)
   Genes: FN1283 or FN2032 or FN2035 or FN2036

9. polyribonucleotide:phosphate cytidylyltransferase (MNXR59155_i), EC 2.7.7.8
   CDP + A 3'-phosphopolynucleotide <-> A 3'-phosphopolynucleotide + phosphate  (intracellular)
   Genes: FN1708

10. Deoxycytidine triphosphate:DNA deoxynucleotidyltransferase (DNA-directed) (MNXR14584_i), EC 2.7.7.7
   diphosphate(3-) + DNA <-> dCTP(3-) + DNA  (intracellular)
   Genes: FN0281 or FN0536 or FN0617 or FN0705 or FN0917 or FN1383 or FN1576 or FN1830

11. 2'-Deoxyuridine 5'-triphosphate:oxydized-thioredoxin 2'-oxidoreductase (MNXR4649_i), EC 1.17.4.2
   thioredoxin + CTP(3-) <-> thioredoxin disulfide + H2O + dCTP(3-)  (intracellular)
   Genes: FN0311

12. 2'-Deoxyuridine 5'-diphosphate:oxidized-thioredoxin 2'-oxidoreductase (MNXR55892_i), EC 1.17.4.1
   thioredoxin + UDP <-> thioredoxin disulfide + H2O + dUDP  (intracellular)
   Genes: FN0102 or FN0103

13. ATP:dUMP phosphotransferase (MNXR56041_i), EC 2.7.4.14, 2.7.4.22, 2.7.4.25, 2.7.4.4, 2.7.4.9, 2.7.4.-
   dUDP + ADP <-> dUMP + ATP  (intracellular)
   Genes: FN1323

14. dCMP aminohydrolase (MNXR1461_i), EC 3.5.4.12, 3.5.4.14
   H(+) + H2O + dCMP(2-) <-> NH4(+) + dUMP  (intracellular)
   Genes: FN1902

15. dUTP nucleotidohydrolase (MNXR1816_i), EC 3.6.1.19, 3.6.1.23
   H2O + dUTP(3-) <-> H(+) + diphosphate(3-) + dUMP  (intracellular)
   Genes: FN1028

16. 5,10-Methylenetetrahydrofolate:dUMP C-methyltransferase (MNXR5095_i), EC 2.1.1.45
   (6R)-5,10-methylenetetrahydrofolate + dUMP <-> dTMP + dihydrofolate(2-)  (intracellular)
   Genes: FN0240

17. ATP:dTMP phosphotransferase (MNXR55303_i), EC 2.7.4.12, 2.7.4.9
   dTDP + ADP <-> dTMP + ATP  (intracellular)
   Genes: FN1323

18. deoxythymidine triphosphate:DNA deoxynucleotidyltransferase (DNA-directed) (MNXR14585_i), EC 2.7.7.7
   diphosphate(3-) + DNA <-> dTTP(3-) + DNA  (intracellular)
   Genes: FN0281 or FN0536 or FN0617 or FN0705 or FN0917 or FN1383 or FN1576 or FN1830

19. NADPH:oxidized-thioredoxin oxidoreductase (MNXR5117_i), EC 1.6.4.5, 1.8.1.9
   H(+) + thioredoxin disulfide + NADPH <-> thioredoxin + NADP(+)  (intracellular)
   Genes: FN1163 or FN1984

20. 2'-Deoxyuridine 5'-triphosphate:oxydized-thioredoxin 2'-oxidoreductase (MNXR4651_i), EC 1.17.4.2
   thioredoxin disulfide + H2O + dUTP(3-) <-> UTP (3-) + thioredoxin  (intracellular)
   Genes: FN0311

21. 2'-Deoxycytidine diphosphate:oxidized-thioredoxin 2'-oxidoreductase (MNXR55890_i), EC 1.17.4.1
   thioredoxin + CDP <-> thioredoxin disulfide + H2O + dCDP  (intracellular)
   Genes: FN0102 or FN0103

22. ATP:dCMP phosphotransferase (MNXR55188_i), EC 2.7.4.14, 2.7.4.25, 2.7.4.-
   dCDP + ADP <-> dCMP(2-) + ATP  (intracellular)
   Genes: FN1607

23. dCDP nucleotidohydrolase (MNXR55753_i), EC 3.6.1.12, 3.6.1.15, 3.6.1.19, 3.6.1.6, 3.6.1.9
   H2O + dCDP <-> H(+) + dCMP(2-) + phosphate  (intracellular)
   Genes: FN1607

24. hydrogen-carbonate:L-glutamine amido-ligase (ADP-forming, carbamate-phosphorylating) (MNXR33037_i), EC 6.3.5.5
   H2O + 2 ATP + L-glutamine zwitterion + bicarbonate <-> 2 H(+) + carbamoyl phosphate(2-) + 2 ADP + L-glutamate + phosphate  (intracellular)
   Genes: FN0421 or FN0422

25. carbamoyl-phosphate:L-aspartate carbamoyltransferase (MNXR856_i), EC 2.1.3.2
   H(+) + N-carbamoyl-L-aspartate(2-) + phosphate <-> carbamoyl phosphate(2-) + L-aspartate(1-)  (intracellular)
   Genes: FN0419

26. (S)-dihydroorotate:fumarate oxidoreductase (MNXR9364_i), EC 1.3.98.1
   orotate + succinate(2-) <-> (S)-dihydroorotate + fumarate(2-)  (intracellular)
   Genes: FN0424

27. (S)-dihydroorotate amidohydrolase (MNXR1576_i), EC 3.5.2.3
   H2O + (S)-dihydroorotate <-> H(+) + N-carbamoyl-L-aspartate(2-)  (intracellular)
   Genes: FN0420

28. (S)-dihydroorotate:quinone oxidoreductase (MNXR59294_i), EC 1.3.5.2
   orotate + a quinol <-> a quinone + (S)-dihydroorotate  (intracellular)
   Genes: FN0424

29. (S)-dihydroorotate:NAD+ oxidoreductase (MNXR5700_i), EC 1.3.1.14, 1.3.3.2, 1.3.99.11
   H(+) + NADH(2-) + orotate <-> (S)-dihydroorotate + NAD(+)  (intracellular)
   Genes: FN0424

30. ATP:CMP phosphotransferase (MNXR55182_i), EC 2.7.4.14, 2.7.4.25, 2.7.4.3
   CDP + ADP <-> ATP + CMP  (intracellular)
   Genes: FN1607

31. deoxyuridine:orthophosphate 2-deoxy-D-ribosyltransferase (MNXR1813_i), EC 2.4.2.1, 2.4.2.2, 2.4.2.23, 2.4.2.4
   2'-deoxyuridine + phosphate <-> uracil + 2-deoxy-alpha-D-ribose 1-phosphate(2-)  (intracellular)
   Genes: FN0435